# Fructose and mannose metabolism - Alteromonas mediterranea UM4b
KEGG pathway amad00051
Organism: Alteromonas mediterranea UM4b (Prokaryotes > Bacteria > other Gammaproteobacteria > Alteromonas)
Genes are placed on KEGG's reference pathway by orthology. The organism may not use every step.
Class: Metabolism > Carbohydrate metabolism

GDP-Man biosynthesis, Fru-6P => GDP-Man (module M01000, complete in this genome)
1) D-Fructose 6-phosphate <=> D-Mannose 6-phosphate. D-Mannose 6-phosphate <=> D-Fructose 6-phosphate (R00772, EC 5.3.1.8). Catalysed by mannose-6-phosphate isomerase: I636_08245; mannose-1-phosphate guanylyltransferase / mannose-6-phosphate isomerase: I636_16840.
2) D-Mannose 6-phosphate <=> D-Mannose 1-phosphate (R01818, EC 5.4.2.8). Catalysed by phosphomannomutase: I636_09865.
3) D-Mannose 1-phosphate => GDP-mannose. GTP + D-Mannose 1-phosphate <=> Diphosphate + GDP-mannose (R00885, EC 2.7.7.13). Catalysed by mannose-1-phosphate guanylyltransferase / mannose-6-phosphate isomerase: I636_16840.

Further reactions
  D-Fructose => D-Fructose 6-phosphate. ATP + D-Fructose <=> ADP + D-Fructose 6-phosphate (R00760, EC 2.7.1.4). Catalysed by fructokinase: I636_17880.
  D-Fructose 6-phosphate => D-Fructose 1,6-bisphosphate. ATP + D-Fructose 6-phosphate <=> ADP + D-Fructose 1,6-bisphosphate (R00756, EC 2.7.1.11). Catalysed by 6-phosphofructokinase 1: I636_10120.
  D-Fructose 1,6-bisphosphate => D-Fructose 6-phosphate. D-Fructose 1,6-bisphosphate + H2O <=> D-Fructose 6-phosphate + Orthophosphate (R00762, EC 3.1.3.11). Catalysed by fructose-1,6-bisphosphatase I: I636_01015.
  D-Fructose 1,6-bisphosphate <=> D-Glyceraldehyde 3-phosphate. D-Fructose 1,6-bisphosphate <=> Glycerone phosphate + D-Glyceraldehyde 3-phosphate (R01068, EC 4.1.2.13). Catalysed by fructose-bisphosphate aldolase, class I: I636_04070.
  D-Glyceraldehyde 3-phosphate <=> Glycerone phosphate (R01015, EC 5.3.1.1). Catalysed by triosephosphate isomerase (TIM): I636_09530.
  D-Fructose 1-phosphate <=> Glycerone phosphate + D-Glyceraldehyde (R02568, EC 4.1.2.13). Catalysed by fructose-bisphosphate aldolase, class I: I636_04070.
  2-(alpha-D-Mannosyl)-3-phosphoglycerate => 2-O-(alpha-D-Mannosyl)-D-glycerate. 2-(alpha-D-Mannosyl)-3-phosphoglycerate + H2O <=> 2-O-(alpha-D-Mannosyl)-D-glycerate + Orthophosphate (R05790, EC 3.1.3.70). Catalysed by mannosyl-3-phosphoglycerate phosphatase: I636_10865.
  alpha-D-Glucose <=> D-Fructose (R00878, EC 5.3.1.5). Catalysed by xylose isomerase: I636_18910.
  Mannitol <=> D-Fructose. Mannitol + NAD+ <=> D-Fructose + NADH + H+ (R00868, EC 1.1.1.67). Catalysed by mannitol 2-dehydrogenase: I636_08935.

Modules complete in this genome
  GDP-Man biosynthesis, Fru-6P => GDP-Man (M01000)
